Terpenoid backbone biosynthesis in Escherichia coli 90 0091
Subsystem of AGORA2 Escherichia coli 90 0091, a genome-scale metabolic model of Escherichia coli 90 0091, version 2.01. It holds 20 reactions and 17 genes.

reaction | equation | compartment | EC | gene rule | PMID
DXPS: 1-deoxy-D-xylulose 5-phosphate synthase | Glyceraldehyde 3-phosphate + proton + Pyruvate => Carbon dioxide + 1-deoxy-D-xylulose 5-phosphate | cytosol | 4.1.3.37 | 1005400.3.736.peg | -
DXPRIr: 1-deoxy-D-xylulose reductoisomerase, reversible | 1-deoxy-D-xylulose 5-phosphate + proton + Nicotinamide adenine dinucleotide phosphate - reduced <=> 2-C-methyl-D-erythritol 4-phosphate + Nicotinamide adenine dinucleotide phosphate | cytosol | 1.1.1.267 | BC08_RS02370 or WP_000811924.1 | -
MEPCT: 2-C-methyl-D-erythritol 4-phosphate cytidylyltransferase | 2-C-methyl-D-erythritol 4-phosphate + CTP + proton => 4-(cytidine 5-diphospho)-2-C-methyl-D-erythritol + Diphosphate | cytosol | 2.7.7.60 | WP_000246158.1 or BC08_RS20625 | -
CDPMEK: 4-(cytidine 5-diphospho)-2-C-methyl-D-erythritol kinase | 4-(cytidine 5-diphospho)-2-C-methyl-D-erythritol + ATP => 2-phospho-4-(cytidine 5-diphospho)-2-C-methyl-D-erythritol + ADP + proton | cytosol | 2.7.1.148 | BC08_RS10385 | -
MECDPS: 2-C-methyl-D-erythritol 2,4-cyclodiphosphate synthase | 2-phospho-4-(cytidine 5-diphospho)-2-C-methyl-D-erythritol => 2-C-methyl-D-erythritol 2,4-cyclodiphosphate + CMP | cytosol | 4.6.1.12 | WP_001219242.1 or BC08_RS20620 | -
MECDPDH2: 2C-methyl-D-erythritol 2,4 cyclodiphosphate dehydratase | 2-C-methyl-D-erythritol 2,4-cyclodiphosphate + Nicotinamide adenine dinucleotide - reduced => 1-hydroxy-2-methyl-2-(E)-butenyl 4-diphosphate + Water + Nicotinamide adenine dinucleotide | cytosol | 1.17.7.1 | BC08_RS19490 | -
DMPPS: 1-hydroxy-2-methyl-2-(E)-butenyl 4-diphosphate reductase (dmpp) | 1-hydroxy-2-methyl-2-(E)-butenyl 4-diphosphate + proton + Nicotinamide adenine dinucleotide - reduced => Dimethylallyl diphosphate + Water + Nicotinamide adenine dinucleotide | cytosol | 1.17.1.2 | WP_001166395.1 or BC08_RS01625 | -
DMADPMAT: Dimethylallyl-diphosphate:aspulvinone-E dimethylallyltransferase | Aspulvinone E + 2 Dimethylallyl diphosphate <=> Aspulvinone H + 2 Diphosphate | cytosol | - | BC08_RS27915 | -
DMPPS2r: 4-hydroxy-3-methylbut-2-enyl diphosphate reductase (NADP), reversible | 1-hydroxy-2-methyl-2-(E)-butenyl 4-diphosphate + proton + Nicotinamide adenine dinucleotide phosphate - reduced <=> Dimethylallyl diphosphate + Water + Nicotinamide adenine dinucleotide phosphate | cytosol | 1.17.1.2 | WP_001166395.1 or BC08_RS01625 | -
LCNGDMAT: dimethylallyl-diphosphate:leachianone-G 2-dimethylallyltransferase | Dimethylallyl diphosphate + Leachianone G <=> Diphosphate + Sophoraflavanone G | cytosol | - | BC08_RS28685 | -
NGNDMAT: dimethylallyl-diphosphate:naringenin 8-dimethylallyltransferase | Dimethylallyl diphosphate + Naringenin <=> Flavaprenin + Diphosphate | cytosol | - | BC08_RS27270 | -
IPDPS: 1-hydroxy-2-methyl-2-(E)-butenyl 4-diphosphate reductase (ipdp) | 1-hydroxy-2-methyl-2-(E)-butenyl 4-diphosphate + proton + Nicotinamide adenine dinucleotide - reduced => Water + Isopentenyl diphosphate + Nicotinamide adenine dinucleotide | cytosol | 1.17.1.2 | WP_001166395.1 or BC08_RS01625 | -
GGTT: geranylgeranyltranstransferase | 2-trans,6-trans,10-trans-geranylgeranyl diphosphate(3-) + Isopentenyl diphosphate => all-trans-Pentaprenyl diphosphate + Diphosphate | cytosol | 2.5.1.81 | WP_001047341.1 or BC08_RS23055 | -
PPTT: trans-pentaprenyltranstransferase | Isopentenyl diphosphate + all-trans-Pentaprenyl diphosphate => all-trans-Hexaprenyl diphosphate + Diphosphate | cytosol | 2.5.1.90 | BC08_RS23055 or WP_001047341.1 | -
HEXTT: trans-hexaprenyltranstransferase | all-trans-Hexaprenyl diphosphate + Isopentenyl diphosphate => all-trans-Heptaprenyl diphosphate + Diphosphate | cytosol | 2.5.1.30 | BC08_RS23055 or WP_001047341.1 | -
HETT: all-trans-Heptaprenyltransferase | all-trans-Heptaprenyl diphosphate + Isopentenyl diphosphate => all-trans-Octaprenyl diphosphate + Diphosphate | cytosol | 2.5.1.90 | BC08_RS23055 or WP_001047341.1 | -
PREN: prenyl transferase | Farnesyl diphosphate + 4 Isopentenyl diphosphate => all-trans-Heptaprenyl diphosphate + 4 Diphosphate | cytosol | 2.5.1.30 | - | -
IPDPS2: isopentenyl-diphosphateNAD(P)+ oxidoreductase | 1-hydroxy-2-methyl-2-(E)-butenyl 4-diphosphate + proton + Nicotinamide adenine dinucleotide phosphate - reduced => Water + Isopentenyl diphosphate + Nicotinamide adenine dinucleotide phosphate | cytosol | 1.17.1.2 | WP_001166395.1 or BC08_RS01625 | -
PCYSOR: S-prenyl-L-cysteine:oxygen oxidoreductase | Water + O2 + Prenyl-L-cysteine => L-cysteine + Hydrogen peroxide + Prenal | cytosol | - | WP_001301936.1 | -
SDPNPT: solanesyl-diphosphate:4-hydroxybenzoate nonaprenyltransferase | 4-hydroxybenzoate + all-trans-Nonaprenyl diphosphate; solanesyl diphosphate <=> Nonaprenyl-4-hydroxybenzoate + Diphosphate | cytosol | - | BC08_RS27915 | -

Genes: BC08_RS10385, BC08_RS27915, WP_001166395.1, BC08_RS01625, BC08_RS02370, WP_000811924.1, 1005400.3.736.peg, WP_001047341.1, BC08_RS23055, BC08_RS28685, BC08_RS19490, WP_001219242.1, BC08_RS20620, WP_000246158.1, BC08_RS20625, BC08_RS27270, WP_001301936.1